One subsystem of target_model_Cluster32_terpene_nrps (kaist-sbml/gem), a genome-scale metabolic model of an organism or community that the file does not name: 6 reactions and 11 genes.

reaction | equation | compartment | EC | gene rule | PMID
Digalactosyl-diacylglycerol galactohydrolase | H2O + Digalactosyl-diacylglycerol <=> D-Galactose + 1,2-Diacyl-3-beta-D-galactosyl-sn-glycerol | cytoplasm | - | SVEN_RS19195 or SVEN_RS06145 or SVEN_RS33465 or SVEN_RS25890 | -
ATP:1,2-diacylglycerol 3-phosphotransferase | ADP + Phosphatidate + H+ <=> 1,2-diacyl-sn-glycerol + ATP | cytoplasm | - | SVEN_RS24355 | -
1,2-diacyl-sn-glycerol acylhydrolase | Fatty + 1-Acylglycerol <=> 1,2-diacyl-sn-glycerol + H2O | cytoplasm | - | SVEN_RS22225 or SVEN_RS06630 or SVEN_RS00945 | -
triacylglycerol acylhydrolase | a triacylglycerol + H2O <=> 1,2-diacyl-sn-glycerol + H+ + Fatty | cytoplasm | - | SVEN_RS22225 or SVEN_RS06630 or SVEN_RS00945 | -
acyl-CoA:1-acyl-sn-glycerol-3-phosphate 2-O-acyltransferase | CoA + Phosphatidate <=> acyl-CoA + 1-acyl-sn-glycerol 3-phosphate | cytoplasm | - | SVEN_RS26060 or SVEN_RS00905 | -
D-Glyceraldehyde:NAD+ oxidoreductase | NAD+ + D-Glyceraldehyde + H2O <=> (R)-Glycerate + NADH + 2 H+ | cytoplasm | - | SVEN_RS17835 | -

Subsystem: Glycerolipid metabolism